One subsystem of Phycisphaera-mikurensis (paromita98/RECONSTRUCTION-OF-GENOME-SCALE-METABOLIC-MODEL), a genome-scale metabolic model of Phycisphaera mikurensis: 3 reactions.

1. GDPmannose 3,5-epimerase, EC 5.1.3.18
   GDP-mannose <=> GDP-L-galactose  (cytosol)
   KEGG R00889; MetaNetX MNXR106735

2. rxn07493, EC 2.7.7.69
   H+ + Phosphate + GDP-L-galactose => GDP + L-Galactose 1-phosphate  (cytosol)
   KEGG R07678; MetaNetX MNXR111272

3. rxn07487, EC 5.1.3.18
   GDP-mannose <=> GDP-L-gulose  (cytosol)
   KEGG R07672; MetaNetX MNXR111267

Subsystem: extended VTC2 cycle